AGORA 1.03 Kluyvera ascorbata ATCC 33433: Tetrahydrobiopterin metabolism
Organism: Kluyvera ascorbata ATCC 33433
3 reactions and 3 genes.

reaction | equation | compartment | EC | gene rule | PMID
DHPR: 6, 7-Dihydropteridine Reductase | 6,7-dihydrobiopterin + H+ + NADH → NAD+ + 5,6,7,8-tetrahydrobiopterin | cytosol | 1.5.1.34 | g.241367.CDS.943 | -
GTPCI: GTP Cyclohydrolase I | GTP + H2O → 7,8-dihydroneopterin 3-triphosphate(4-) + Formate + H+ | cytosol | 3.5.4.16 | g.241367.CDS.1740 or g.241367.CDS.2893 | -
r0398: NADPH:6, 7-Dihydropteridine Oxidoreductase Ec:1.5.1.34 | 6,7-dihydrobiopterin + H+ + NADPH → NADP+ + 5,6,7,8-tetrahydrobiopterin | cytosol | - | g.241367.CDS.943 | -